AGORA2 Acinetobacter baumannii AB5711: Aminosugar metabolism
Organism: Acinetobacter baumannii AB5711
7 reactions and 7 genes.

1. Glutamine-Fructose-6-Phosphate Transaminase (GF6PTA), EC 2.6.1.16
   D-Fructose 6-phosphate + L-glutamine → D-Glucosamine 6-phosphate + L-glutamate  (cytosol)
   Genes: 1116236.3.471.peg

2. UDP-N-Acetylglucosamine Diphosphorylase (UAGDP), EC 2.7.7.23
   N-Acetyl-D-glucosamine 1-phosphate + H+ + UTP → Diphosphate + UDP-N-acetyl-alpha-D-glucosamine(2-)  (cytosol)
   Genes: 1116236.3.472_5_4.peg

3. UDP-N-acetylglucosamine 2-epimerase (UAG2E), EC 5.1.3.14
   UDP-N-acetyl-alpha-D-glucosamine(2-) ⇌ UDP-N-acetyl-D-mannosamine  (cytosol)
   Genes: H021_RS0110770

4. UDP-N-acetyl-D-glucosamine 2-epimerase (Hydrolysis) (UAG2EMA), EC 3.2.1.183, 5.1.3.14, 5.1.3.7
   H2O + UDP-N-acetyl-alpha-D-glucosamine(2-) ⇌ N-acetyl-D-mannosamine + H+ + UDP  (cytosol)
   Genes: H021_RS0110770

5. UDP-N-Acetylglucosamine 4-Epimerase (UAG4E), EC 5.1.3.7
   UDP-N-acetyl-alpha-D-glucosamine(2-) ⇌ UDP-N-acetyl-D-galactosamine(2-)  (cytosol)
   Genes: H021_RS0119440 or H021_RS0100320

6. UDP-N-acetylglucosamine acyltransferase (UAGAAT), EC 2.3.1.129
   (R)-3-Hydroxytetradecanoyl-[acyl-carrier protein] + UDP-N-acetyl-alpha-D-glucosamine(2-) ⇌ acyl carrier protein + UDP-3-O-(3-hydroxytetradecanoyl)-N-acetylglucosamine  (cytosol)
   Genes: H021_RS0119320

7. UDP-N-acetylglucosamine 1-carboxyvinyltransferase (EC 2.5.1.7) (UAGCVT_r)
   Phosphoenolpyruvate + UDP-N-acetyl-alpha-D-glucosamine(2-) ⇌ phosphate + UDP-N-acetyl-3-O-(1-carboxyvinyl)-D-glucosamine  (cytosol)
   Genes: H021_RS0107200

Genes: 1116236.3.471.peg, H021_RS0110770, H021_RS0119440, H021_RS0100320, H021_RS0119320, H021_RS0107200, 1116236.3.472_5_4.peg